Synthesis and degradation of ketone bodies in Streptococcus pyogenes serotype M18 (strain MGAS8232)
Subsystem of Path2Models BMID000000141463, a genome-scale metabolic model of Streptococcus pyogenes serotype M18 (strain MGAS8232). It holds 4 reactions and 5 genes.
The model assigns no subsystems; reactions are grouped by the KEGG pathway of their KEGG reaction, so a group may be only a fragment of its pathway. Arrows are two-way because the pipeline did not curate directions.

1. (R)-3-Hydroxybutanoate:NAD+ oxidoreductase, EC 1.1.1.30
   (R)-3-hydroxybutanoate + NAD(+) <-> H(+) + NADH(2-) + acetoacetate  (intracellular)
   Genes: spyM18_1649 or MetaCyc_GHJG_1427_MONOMER
   KEGG R01361

2. (S)-3-hydroxy-3-methylglutaryl-CoA acetoacetate-lyase (acetyl-CoA-forming), EC 4.1.3.4
   acetoacetate + acetyl-CoA(4-) <-> (3S)-3-hydroxy-3-methylglutaryl-CoA(5-)  (intracellular)
   KEGG R01360

3. acetyl-CoA:acetoacetyl-CoA C-acetyltransferase (thioester-hydrolysing, carboxymethyl-forming), EC 2.3.3.10, 4.1.3.5
   H(+) + CoA + (3S)-3-hydroxy-3-methylglutaryl-CoA(5-) <-> acetoacetyl-CoA(4-) + H2O + acetyl-CoA(4-)  (intracellular)
   Genes: spyM18_0942
   KEGG R01978

4. Acetyl-CoA:acetyl-CoA C-acetyltransferase, EC 2.3.1.16, 2.3.1.9
   CoA + acetoacetyl-CoA(4-) <-> 2 acetyl-CoA(4-)  (intracellular)
   Genes: spyM18_0136 or spyM18_1645
   KEGG R00238